One subsystem of AGORA2 Streptococcus mutans TCI 169, a genome-scale metabolic model of Streptococcus mutans TCI 169, version 2.01: 5 reactions and 8 genes.

1. Alanyl Aminopeptidase (Cys-Gly), EC 3.4.11.1, 3.4.11.2, 3.4.11.23, 3.4.13.-, 3.4.13.18
   L-cysteinylglycine + Water => L-cysteine + Glycine  (cytosol)
   Genes: (K91_RS0107050 or WP_002262966.1) or K91_RS0108315 or K91_RS0108845

2. Gamma-Glutamylcysteine Synthetase, EC 6.3.2.2
   ATP + L-cysteine + L-glutamate => ADP + gamma-L-Glutamyl-L-cysteine + proton + hydrogenphosphate  (cytosol)
   Genes: K91_RS0101160

3. Glutathione Synthetase, EC 6.3.2.3
   ATP + gamma-L-Glutamyl-L-cysteine + Glycine => ADP + Reduced glutathione + proton + hydrogenphosphate  (cytosol)
   Genes: K91_RS0101160

4. glutathione disulfide reductase, EC 1.8.1.7
   2 Reduced glutathione + Nicotinamide adenine dinucleotide phosphate <=> Oxidized glutathione + proton + Nicotinamide adenine dinucleotide phosphate - reduced  (cytosol)
   Genes: WP_002263597.1 or K91_RS0103765

5. trypanothione:hydroperoxide oxidoreductase
   N1,N8-Bis(glutathionyl)spermidine + Hydroperoxide <=> Water + ROH + Trypanothione disulfide  (cytosol)
   Genes: ahpC

Subsystem: Glutathione metabolism